Caffeine metabolism in Arabidopsis thaliana
Subsystem of AraRoot (ssbio/AraRoot), a genome-scale metabolic model of Arabidopsis thaliana. It holds 5 reactions and 2 genes.
The model file names no subsystems; reactions are grouped by the subsystem or pathway that their identifiers have in BiGG, VMH, KEGG or MetaCyc, so a group may be only a fragment of its pathway.

- 1-Methylxanthine + H2O + O2 => 1-Methyluric acid + H2O2 in the cytosol. 1-methylxanthine:oxygen oxidoreductase, encoded by XDH1 [AT4G34890].
- Paraxanthine + H2O + O2 => 1,7-Dimethyluric acid + H2O2 in the cytosol. 1,7-dimethylxanthine:oxygen oxidoreductase, encoded by XDH1 [AT4G34890].
- Theobromine + H2O + O2 => 3,7-Dimethyluric acid + H2O2 in the cytosol. 3,7-dimethylxanthine:oxygen oxidoreductase, encoded by XDH1 [AT4G34890].
- 7-Methylxanthine + H2O + O2 => 7-Methyluric acid + H2O2 in the cytosol. 7-methylxanthine:oxygen oxidoreductase, encoded by XDH1 [AT4G34890].
- 2 1,3,7-Trimethyluric acid + 2 H2O + 3 O2 + 2 H+ => 2 3,6,8-Trimethylallantoin + 2 CO2 + 2 H2O2 in the cytosol. R07981, encoded by AT2G26230.

Genes: XDH1, AT2G26230